Path2Models BMID000000142553: Fructose and mannose metabolism
Organism: Emticicia oligotrophica (strain DSM 17448 / GPTSA100-15)
10 reactions and 10 genes.
The model assigns no subsystems; reactions are grouped by the KEGG pathway of their KEGG reaction, so a group may be only a fragment of its pathway. Arrows are two-way because the pipeline did not curate directions.

reaction | equation | compartment | EC | gene rule | PMID
MNXR2184_i: D-fructose-1,6-bisphosphate D-glyceraldehyde-3-phosphate-lyase (glycerone-phosphate-forming) | D-fructofuranose 1,6-bisphosphate(4-) ⇌ D-glyceraldehyde 3-phosphate + glycerone phosphate | intracellular | 4.1.2.13 | Emtol_2765 | -
MNXR5115_i: D-glyceraldehyde-3-phosphate aldose-ketose-isomerase | glycerone phosphate ⇌ D-glyceraldehyde 3-phosphate | intracellular | 5.3.1.1 | Emtol_1458 | -
MNXR2185_i: D-Fructose 1-phosphate D-glyceraldehyde-3-phosphate-lyase | D-glyceraldehyde + glycerone phosphate ⇌ D-fructofuranose 1-phosphate(2-) | intracellular | 4.1.2.13 | Emtol_2765 | -
MNXR39694_i: ATP:D-fructose-6-phosphate 1-phosphotransferase | H(+) + D-fructofuranose 1,6-bisphosphate(4-) + ADP ⇌ ATP + beta-D-fructofuranose 6-phosphate(2-) | intracellular | 2.7.1.11 | Emtol_1026 or Emtol_2845 or Emtol_3218 | -
MNXR39683_i: D-Fructose-1,6-bisphosphate 1-phosphohydrolase | H2O + D-fructofuranose 1,6-bisphosphate(4-) ⇌ beta-D-fructofuranose 6-phosphate(2-) + phosphate | intracellular | 3.1.3.11 | Emtol_3218 or Emtol_1026 or Emtol_2845 | -
MNXR35952_i: ATP:D-fructose 6-phosphotransferase | H(+) + ADP + beta-D-fructofuranose 6-phosphate(2-) ⇌ beta-D-fructofuranose + ATP | intracellular | 2.7.1.1, 2.7.1.4 | Emtol_2299 or Emtol_4150 | -
MNXR59201_i: alpha-D-Glucose aldose-ketose-isomerase | alpha-D-glucose ⇌ beta-D-fructofuranose | intracellular | 5.3.1.5 | Emtol_1639 | -
MNXR39690_i: diphosphate:D-fructose-6-phosphate 1-phosphotransferase | H(+) + D-fructofuranose 1,6-bisphosphate(4-) + phosphate ⇌ diphosphate(3-) + beta-D-fructofuranose 6-phosphate(2-) | intracellular | 2.7.1.90 | Emtol_1026 or Emtol_2845 or Emtol_3218 | -
MNXR2597_i: GDP-L-fucose:NADP+ 4-oxidoreductase (3,5-epimerizing) | H(+) + GDP-4-dehydro-6-deoxy-alpha-D-mannose(2-) + NADPH ⇌ GDP-beta-L-fucose(2-) + NADP(+) | intracellular | 1.1.1.271 | Emtol_4289 | -
MNXR2783_i: GDP-mannose 4,6-hydro-lyase (GDP-4-dehydro-6-deoxy-D-mannose-forming) | H2O + GDP-4-dehydro-6-deoxy-alpha-D-mannose(2-) ⇌ GDP-alpha-D-mannose | intracellular | 4.2.1.47 | Emtol_4288 | -